starch degradation II in an organism or community that the file does not name
Subsystem of filtered-Reactions.tbl (DriesClose/Validation-PaRMMoSaHN), a genome-scale metabolic model of an organism or community that the file does not name. It holds 5 reactions and 4 genes.

reaction | equation | compartment | EC | gene rule | PMID
Amylomaltase (maltotriose) | Maltose + Amylotriose <-> D-Glucose + Maltotetraose | cytosol | 2.4.1.25, 2.4.1.3 | KMAKEL_06790 or KMAKEL_11715 or KMAKEL_13500 | -
Amylomaltase (maltotetraose) | Maltose + Maltotetraose <-> D-Glucose + Maltopentaose | cytosol | 2.4.1.25, 2.4.1.3 | KMAKEL_06790 or KMAKEL_11715 or KMAKEL_13500 | -
Amylomaltase (maltopentaose) | Maltose + Maltopentaose <-> D-Glucose + Maltohexaose | cytosol | 2.4.1.25, 2.4.1.3 | KMAKEL_06790 or KMAKEL_11715 or KMAKEL_13500 | -
Amylomaltase (maltohexaose) | Maltose + Maltohexaose <-> D-Glucose + Maltoheptaose | cytosol | 2.4.1.25, 2.4.1.3 | KMAKEL_06790 or KMAKEL_11715 or KMAKEL_13500 | -
debranching enzyme, glycogen α-1,6-glucanohydrolase | H2O + Glycogen -> Maltose + Amylotriose | extracellular space | 3.2.1.68 | KMAKEL_01495 | -